One subsystem of Path2Models BMID000000141153, a genome-scale metabolic model of Chlorobium limicola (strain DSM 245 / NBRC 103803): 2 reactions and 5 genes.
The model assigns no subsystems; reactions are grouped by the KEGG pathway of their KEGG reaction, so a group may be only a fragment of its pathway. Arrows are two-way because the pipeline did not curate directions.

1. Aldehyde:NAD+ oxidoreductase, EC 1.2.1.3, 1.2.1.5
   H2O + aldehyde + NAD(+) <=> 2 H(+) + NADH(2-) + fatty acid anion  (intracellular)
   Genes: Clim_2085 or MetaCyc_GHUH_410_MONOMER or MetaCyc_GHUH_2134_MONOMER

2. Palmitate:CoA ligase (AMP-forming), EC 6.2.1.12, 6.2.1.3
   diphosphate(3-) + AMP + palmitoyl-CoA <=> palmitate + CoA + ATP  (intracellular)
   Genes: Clim_1391 or Clim_2424

Genes: Clim_2085, MetaCyc_GHUH_410_MONOMER, MetaCyc_GHUH_2134_MONOMER, Clim_1391, Clim_2424

Subsystem: Fatty acid degradation